Tryptophan metabolism in Bacteroides salyersiae ERR1022329
Subsystem of AGORA2 Bacteroides salyersiae ERR1022329, a genome-scale metabolic model of Bacteroides salyersiae ERR1022329, version 2.01. It holds 9 reactions and 7 genes.

1. anthranilate synthase (ANS), EC 4.1.3.27
   chorismate + L-glutamine → anthranilate + L-glutamate + proton + Pyruvate  (cytosol)
   Genes: ERR1022329.contigs.RAST.CDS.1205 and ERR1022329.contigs.RAST.CDS.1204

2. anthranilate phosphoribosyltransferase (ANPRT), EC 2.4.2.18
   anthranilate + 5-Phospho-alpha-D-ribose 1-diphosphate → Diphosphate + N-(5-Phospho-D-ribosyl)anthranilate  (cytosol)
   Genes: ERR1022329.contigs.RAST.CDS.1206

3. phosphoribosylanthranilate isomerase (PRAI), EC 5.3.1.24
   N-(5-Phospho-D-ribosyl)anthranilate ⇌ 1-(2-Carboxyphenylamino)-1-deoxy-D-ribulose 5-phosphate  (cytosol)
   Genes: ERR1022329.contigs.RAST.CDS.1208

4. indole-3-glycerol-phosphate synthase (IGPS), EC 4.1.1.48
   1-(2-Carboxyphenylamino)-1-deoxy-D-ribulose 5-phosphate + proton → C-(3-Indolyl)-glycerol 3-phosphate + Carbon dioxide + Water  (cytosol)
   Genes: ERR1022329.contigs.RAST.CDS.1207

5. tryptophan synthase (indoleglycerol phosphate) (TRPS1), EC 4.2.1.20
   C-(3-Indolyl)-glycerol 3-phosphate + L-serine → Glyceraldehyde 3-phosphate + Water + L-tryptophan  (cytosol)
   Genes: ERR1022329.contigs.RAST.CDS.1209 and ERR1022329.contigs.RAST.CDS.1203

6. (1S,2R)-1-C-(indol-3-yl)glycerol 3-phosphate (TRPS3r), EC 4.2.1.20
   C-(3-Indolyl)-glycerol 3-phosphate ⇌ Glyceraldehyde 3-phosphate + Indole  (cytosol)
   Genes: ERR1022329.contigs.RAST.CDS.1209 and ERR1022329.contigs.RAST.CDS.1203

7. Tryptophanase (L-tryptophan) (TRPAS2), EC 4.1.99.1
   Water + L-tryptophan ⇌ Indole + Ammonium + Pyruvate  (cytosol)

8. tryptophan synthase (indole) (TRPS2), EC 4.2.1.122, 4.2.1.20
   Indole + L-serine → Water + L-tryptophan  (cytosol)
   Genes: ERR1022329.contigs.RAST.CDS.1203 and ERR1022329.contigs.RAST.CDS.1209

9. anthranilate synthase 2 (ANS2), EC 4.1.3.27
   chorismate + Ammonium → anthranilate + Water + proton + Pyruvate  (cytosol)
   Genes: ERR1022329.contigs.RAST.CDS.1204 and ERR1022329.contigs.RAST.CDS.1205

Genes: ERR1022329.contigs.RAST.CDS.1206, ERR1022329.contigs.RAST.CDS.1205, ERR1022329.contigs.RAST.CDS.1204, ERR1022329.contigs.RAST.CDS.1207, ERR1022329.contigs.RAST.CDS.1208, ERR1022329.contigs.RAST.CDS.1209, ERR1022329.contigs.RAST.CDS.1203